# Cardiolipin Biosynthesis CL(i-12:0/a-25:0/i-13:0/a-13:0)[rac] (SMP0426204)

Organism: Mus musculus
Category: Metabolite Pathway / Metabolic

## Summary
Cardiolipin (CL) is an important component of the inner mitochondrial membrane where it constitutes about 20% of the total lipid composition. It is essential for the optimal function of numerous enzymes that are involved in mitochondrial energy metabolism (Wikipedia). Cardiolipin biosynthesis occurs mainly in the mitochondria, but there also exists an alternative synthesis route for CDP-diacylglycerol that takes place in the endoplasmic reticulum. This second route may supplement this pathway. All membrane-localized enzymes are coloured dark green in the image. First, dihydroxyacetone phosphate (or glycerone phosphate) from glycolysis is used by the cytosolic enzyme glycerol-3-phosphate dehydrogenase [NAD(+)] to synthesize sn-glycerol 3-phosphate. Second, the mitochondrial outer membrane enzyme glycerol-3-phosphate acyltransferase esterifies an acyl-group to the sn-1 position of sn-glycerol 3-phosphate to form 1-acyl-sn-glycerol 3-phosphate (lysophosphatidic acid or LPA). Third, the enzyme 1-acyl-sn-glycerol-3-phosphate acyltransferase converts LPA into phosphatidic acid (PA or 1,2-diacyl-sn-glycerol 3-phosphate) by esterifying an acyl-group to the sn-2 position of the glycerol backbone. PA is then transferred to the inner mitochondrial membrane to continue cardiolipin synthesis. Fourth, magnesium-dependent phosphatidate cytidylyltransferase catalyzes the conversion of PA into CDP-diacylglycerol. Fifth, CDP-diacylglycerol--glycerol-3-phosphate 3-phosphatidyltransferase synthesizes phosphatidylglycerophosphate (PGP). Sixth, phosphatidylglycerophosphatase and protein-tyrosine phosphatase dephosphorylates PGP to form phosphatidylglycerol (PG). Last, cardiolipin synthase catalyzes the synthesis of cardiolipin by transferring a phosphatidyl group from a second CDP-diacylglycerol to PG. It requires a divalent metal cation cofactor.

## References
PMID 3027100, PMID 3755721, PMID 3015943, PMID 1721057, PMID 16682971, PMID 16141072